One subsystem of SRR9274838.asm1 (Gibbons-Lab/2021_microbiome_course_data), a genome-scale metabolic model of an organism or community that the file does not name: 29 reactions and 43 genes.
The model file names no subsystems; reactions are grouped by the subsystem or pathway that their identifiers have in BiGG, VMH, KEGG or MetaCyc, so a group may be only a fragment of its pathway.

1. Alcohol dehydrogenase (ethanol, NADP), EC 1.1.1.1, 1.1.1.184, 1.1.1.2, 1.1.1.21, 1.1.1.71
   Ethanol + NADP+ <-> Acetaldehyde + H+ + NADPH  (cytosol)
   Genes: k141_235_19 or k141_24_67
   KEGG R00746; MetaNetX MNXR95726

2. Enolase, EC 4.2.1.11
   D-Glycerate 2-phosphate <-> H2O + Phosphoenolpyruvate  (cytosol)
   Genes: k141_101_24
   Rhea 10164, 10165; KEGG R00658; MetaNetX MNXR97932

3. Pyruvate kinase, EC 2.7.1.40
   ADP + H+ + Phosphoenolpyruvate -> ATP + Pyruvate  (cytosol)
   Genes: k141_280_127 or k141_280_269
   Rhea 18157, 18158; KEGG R00200; MetaNetX MNXR103371

4. L-lactate dehydrogenase, EC 1.1.1.27
   L-Lactate + NAD+ <-> H+ + NADH + Pyruvate  (cytosol)
   Genes: k141_239_30
   Rhea 23444, 23445; KEGG R00703; MetaNetX MNXR101040

5. Pyruvate dehydrogenase, EC 1.2.1.51, 1.2.4.1, 1.8.1.4, 2.3.1.12
   CoA + NAD+ + Pyruvate -> Acetyl-CoA + CO2 + NADH  (cytosol)
   Genes: k141_280_65
   Rhea 28042, 28043; KEGG R00209; MetaNetX MNXR102425

6. Pyruvate-ferredoxin oxidoreductase, EC 1.2.7.1, 1.2.7.11
   CoA + 2 Oxidized ferredoxin + Pyruvate -> Acetyl-CoA + CO2 + 2 Reduced ferredoxin + H+  (cytosol)
   Genes: k141_227_15 or (k141_227_15 and k141_273_111 and k141_273_112 and k141_273_114)
   KEGG R01196; MetaNetX MNXR103066

7. Glucose-1-phosphatase, EC 3.1.3.10
   D-Glucose 1-phosphate + H2O -> D-Glucose + Phosphate  (cytosol)
   Genes: k141_68_20
   Rhea 19933, 19934; KEGG R00304; MetaNetX MNXR99844

8. Aldose 1-epimerase (glucose)
   D-Glucose (glc__bD_c) <-> D-Glucose (glc__D_c)  (cytosol)
   Genes: k141_273_129
   MetaNetX MNXR138465

9. GalMr_2
   Alpha D-glucose <-> D-Glucose  (cytosol)
   Genes: k141_227_30

10. Hexokinase (D-glucose:ATP), EC 2.7.1.1, 2.7.1.2
   ATP + D-Glucose -> ADP + D-Glucose 6-phosphate + H+  (cytosol)
   Genes: k141_12_6 or k141_234_23
   Rhea 17825, 17826; KEGG R00299; MetaNetX MNXR100612

11. Glucose-6-phosphate isomerase, EC 5.3.1.9
   D-Glucose 6-phosphate <-> D-Fructose 6-phosphate  (cytosol)
   Genes: k141_12_13
   MetaNetX MNXR102535

12. Fructose 6-phosphate aldolase, EC 4.1.2
   D-Fructose 6-phosphate <-> Dihydroxyacetone + Glyceraldehyde 3-phosphate  (cytosol)
   Genes: k141_68_105
   Rhea 28002, 28003; MetaNetX MNXR99075

13. Fructose-bisphosphate aldolase, EC 4.1.2.13
   D-Fructose 1,6-bisphosphate <-> Dihydroxyacetone phosphate + Glyceraldehyde 3-phosphate  (cytosol)
   Genes: k141_150_213 or k141_166_55
   Rhea 14729, 14730; KEGG R01068; MetaNetX MNXR99459

14. Triose-phosphate isomerase, EC 5.3.1.1
   Dihydroxyacetone phosphate <-> Glyceraldehyde 3-phosphate  (cytosol)
   Genes: k141_201_9 or k141_2_8
   Rhea 18585, 18586; KEGG R01015; MetaNetX MNXR104918

15. Glyceraldehyde-3-phosphate dehydrogenase, EC 1.2.1.12, 1.2.1.59
   Glyceraldehyde 3-phosphate + NAD+ + Phosphate <-> 3-Phospho-D-glyceroyl phosphate + H+ + NADH  (cytosol)
   Genes: k141_203_50
   Rhea 10300, 10301; KEGG R01061; MetaNetX MNXR100040

16. Phosphoglycerate kinase, EC 2.7.2.3
   3-Phospho-D-glycerate + ATP <-> 3-Phospho-D-glyceroyl phosphate + ADP  (cytosol)
   Genes: k141_2_8
   Rhea 14801, 14802; KEGG R01512; MetaNetX MNXR102538

17. GD3P2
   Glyceraldehyde 3-phosphate + H2O + NADP+ -> 3-Phospho-D-glycerate + 2 H+ + NADPH  (cytosol)
   Genes: k141_203_31

18. Phosphoglycerate mutase, EC 5.4.2.1, 5.4.2.11, 5.4.2.12
   D-Glycerate 2-phosphate <-> 3-Phospho-D-glycerate  (cytosol)
   Genes: k141_0_38 or k141_150_189 or k141_150_215 or k141_94_28
   Rhea 15901, 15902; KEGG R01518; MetaNetX MNXR102547

19. Glucose 6 phosphate isomerase, EC 5.3.1.9
   Beta D glucose 6 phosphate <-> D-Fructose 6-phosphate  (cytosol)
   Genes: k141_12_13
   KEGG R03321; MetaNetX MNXR99910

20. Phosphofructokinase, EC 2.7.1.11
   ATP + D-Fructose 6-phosphate -> ADP + D-Fructose 1,6-bisphosphate + H+  (cytosol)
   Genes: k141_150_252 or k141_273_98 or k141_280_137
   Rhea 16109, 16110; MetaNetX MNXR102507

21. Fructose-bisphosphatase, EC 3.1.3.11
   D-Fructose 1,6-bisphosphate + H2O -> D-Fructose 6-phosphate + Phosphate  (cytosol)
   Genes: k141_117_55 or k141_135_25 or k141_68_20 or k141_68_94
   Rhea 11064, 11065; MetaNetX MNXR99465

22. Glucose-6-phosphateisomerase,glycosome
   Alpha-D-glucose 6 phosphate <-> D-Fructose 6-phosphate  (cytosol)
   Genes: k141_12_13

23. Glycine-cleavage complex, EC 1.8.1.4
   Dihydrolipolprotein H2S2X + NAD+ -> H+ + Lipoylprotein S2X + NADH  (cytosol)
   Genes: k141_280_65 or (k141_104_67 and k141_280_65 and k141_80_14)
   KEGG R03815; MetaNetX MNXR100069

24. Glucose-1-phosphate adenylyltransferase, EC 2.7.7.27
   ATP + D-Glucose 1-phosphate + H+ -> ADPglucose + Diphosphate  (cytosol)
   Genes: k141_12_83 or k141_274_67
   Rhea 12120, 12121; KEGG R00948; MetaNetX MNXR100243

25. Glucokinase/hexokinase (glc-A)
   ATP + Alpha D-glucose -> ADP + Alpha-D-glucose 6 phosphate + H+  (cytosol)
   Genes: k141_12_6

26. Phosphoglucomutase, EC 5.4.2.2, 5.4.2.5
   D-Glucose 1-phosphate <-> Alpha-D-glucose 6 phosphate  (cytosol)
   Genes: k141_227_32
   Rhea 23536, 23537; KEGG R00959; MetaNetX MNXR102528

27. Phosphoenolpyruvate carboxykinase (GTP), EC 4.1.1.32
   GTP + Oxaloacetate -> CO2 + GDP + Phosphoenolpyruvate  (cytosol)
   Genes: k141_280_194
   Rhea 10388, 10389; KEGG R00431; MetaNetX MNXR102487

28. 1,4-alpha-glucan branching enzyme (glycogen -> bglycogen), EC 2.4.1.18
   Glycogen C6H10O5 -> Branching glycogen  (cytosol)
   Genes: k141_68_91
   MetaNetX MNXR100155

29. Glycogen debranching enzyme (bglycogen -> glycogen), EC 2.4.1.18
   Branching glycogen -> Glycogen C6H10O5  (cytosol)
   Genes: k141_104_81 or k141_94_23
   MetaNetX MNXR100155

Subsystem: Glycolysis / Gluconeogenesis